Cardiolipin Biosynthesis CL(8:0/13:0/i-16:0/22:0) (SMP0227818)

Organism: Homo sapiens
Category: Metabolite Pathway / Metabolic

Summary
Cardiolipin (CL) is an important component of the inner mitochondrial membrane where it constitutes about 20% of the total lipid composition. It is essential for the optimal function of numerous enzymes that are involved in mitochondrial energy metabolism (Wikipedia). Cardiolipin biosynthesis occurs mainly in the mitochondria, but there also exists an alternative synthesis route for CDP-diacylglycerol that takes place in the endoplasmic reticulum. This second route may supplement this pathway. All membrane-localized enzymes are coloured dark green in the image. First, dihydroxyacetone phosphate (or glycerone phosphate) from glycolysis is used by the cytosolic enzyme glycerol-3-phosphate dehydrogenase [NAD(+)] to synthesize sn-glycerol 3-phosphate. Second, the mitochondrial outer membrane enzyme glycerol-3-phosphate acyltransferase esterifies an acyl-group to the sn-1 position of sn-glycerol 3-phosphate to form 1-acyl-sn-glycerol 3-phosphate (lysophosphatidic acid or LPA). Third, the enzyme 1-acyl-sn-glycerol-3-phosphate acyltransferase converts LPA into phosphatidic acid (PA or 1,2-diacyl-sn-glycerol 3-phosphate) by esterifying an acyl-group to the sn-2 position of the glycerol backbone. PA is then transferred to the inner mitochondrial membrane to continue cardiolipin synthesis. Fourth, magnesium-dependent phosphatidate cytidylyltransferase catalyzes the conversion of PA into CDP-diacylglycerol. Fifth, CDP-diacylglycerol--glycerol-3-phosphate 3-phosphatidyltransferase synthesizes phosphatidylglycerophosphate (PGP). Sixth, phosphatidylglycerophosphatase and protein-tyrosine phosphatase dephosphorylates PGP to form phosphatidylglycerol (PG). Last, cardiolipin synthase catalyzes the synthesis of cardiolipin by transferring a phosphatidyl group from a second CDP-diacylglycerol to PG. It requires a divalent metal cation cofactor.

Reactions among these elements
1. Dihydroxyacetone phosphate + NADH => Glycerol 3-phosphate + NAD; catalyst: Glycerol-3-phosphate dehydrogenase [NAD(+)], cytoplasmic (GPD1)
2. Octanoyl-CoA + Glycerol 3-phosphate => Coenzyme A + LysoPA(8:0/0:0); catalyst: Glycerol-3-phosphate acyltransferase (GPAM)
3. LysoPA(8:0/0:0) + Tridecanoyl-CoA => Coenzyme A + PA(8:0/13:0); catalyst: 1-Acyl-sn-glycerol-3-phosphate acyltransferase epsilon

Proteins
Glycerol-3-phosphate dehydrogenase [NAD(+)], cytoplasmic (GPD1, P21695); 1-Acyl-sn-glycerol-3-phosphate acyltransferase epsilon (AGPAT5, Q9NUQ2); Phosphatidate cytidylyltransferase 2 (CDS2, O95674); CDP-diacylglycerol--glycerol-3-phosphate 3-phosphatidyltransferase, mitochondrial (PGS1, Q32NB8); Phosphatidylglycerophosphatase and protein-tyrosine phosphatase 1 (PTPMT1, Q8WUK0); Glycerol-3-phosphate acyltransferase

Genes in the diagram
GPAM

Metabolites
Coenzyme A; Cytidine monophosphate; Cytidine triphosphate; Dihydroxyacetone phosphate; Glycerol 3-phosphate; Hydrogen Ion; LysoPA(8:0/0:0); NAD; NADH; Octanoyl-CoA; PA(8:0/13:0); PG(16:0/16:0); Phosphate; Pyrophosphate; Tridecanoyl-CoA; Water

References
PMID 16678169, PMID 21173190, PMID 22409430, PMID 16460752, PMID 24549054, PMID 7772607, PMID 14702039, PMID 17974005